# De Novo Triacylglycerol Biosynthesis TG(20:0/22:5(4Z,7Z,10Z,13Z,16Z)/22:5(4Z,7Z,10Z,13Z,16Z)) (SMP0067572, PW068582)

Organism: Mus musculus
Category: Metabolic
Propagated by homology from PW020208

## Summary
A triglyceride (TG, triacylglycerol, TAG, or triacylglyceride) is an ester derived from glycerol and three fatty acids. Triglycerides are the main constituents of body fat in humans and other animals, as well as vegetable fat. They are also present in the blood to enable the bidirectional transference of adipose fat and blood glucose from the liver, and are a major component of human skin oils (Wikipedia). De novo biosynthesis of triglycerides is also known as the phosphatidic acid pathway, and it is mainly associated with the liver and adipose tissue. All membrane-localized enzymes are coloured dark green in the image. First, dihydroxyacetone phosphate (or glycerone phosphate) from glycolysis is used by the cytosolic enzyme glycerol-3-phosphate dehydrogenase [NAD(+)] to synthesize sn-glycerol 3-phosphate. Second, the mitochondrial outer membrane enzyme glycerol-3-phosphate acyltransferase esterifies an acyl-group to the sn-1 position of sn-glycerol 3-phosphate to form 1-acyl-sn-glycerol 3-phosphate (lysophosphatidic acid or LPA). The next three steps are localized to the endoplasmic reticulum membrane. The enzyme 1-acyl-sn-glycerol-3-phosphate acyltransferase converts LPA into phosphatidic acid (1,2-diacyl-sn-glycerol 3-phosphate) by esterifying an acyl-group to the sn-2 position of the glycerol backbone. Next, magnesium-dependent phosphatidate phosphatase catalyzes the conversion of phosphatidic acid into diacylglycerol. Last, the enzyme diacylglycerol O-acyltransferase synthesizes triacylglycerol from diacylglycerol and a fatty acyl-CoA.

## Steps
1. NADH + Dihydroxyacetone phosphate + Hydrogen Ion => NAD + Glycerol 3-phosphate; catalysed by Glycerol-3-phosphate dehydrogenase [NAD(+)], cytoplasmic (Gpd1)
2. Eicosanoyl-CoA + Glycerol 3-phosphate => Coenzyme A + LPA(20:0/0:0); catalysed by Glycerol-3-phosphate acyltransferase 1, mitochondrial (Gpam)
3. Transport: LPA(20:0/0:0) [Mitochondrial Outer Membrane] => LPA(20:0/0:0) [Endoplasmic Reticulum Membrane]
4. LPA(20:0/0:0) + Osbondoyl-CoA => Coenzyme A + PA(20:0/22:5(4Z,7Z,10Z,13Z,16Z)); catalysed by 1-acyl-sn-glycerol-3-phosphate acyltransferase beta (Agpat2)
5. Water + PA(20:0/22:5(4Z,7Z,10Z,13Z,16Z)) => DG(20:0/22:5(4Z,7Z,10Z,13Z,16Z)/0:0) + Phosphate; catalysed by Phosphatidate phosphatase LPIN1 (Lpin1)
6. DG(20:0/22:5(4Z,7Z,10Z,13Z,16Z)/0:0) + Osbondoyl-CoA => Coenzyme A + TG(20:0/22:5(4Z,7Z,10Z,13Z,16Z)/22:5(4Z,7Z,10Z,13Z,16Z)); catalysed by Diacylglycerol O-acyltransferase 1 (Dgat1)

## Linked pathways
Glycolysis via Dihydroxyacetone phosphate

## Proteins
Diacylglycerol O-acyltransferase 1 (Dgat1, Q9Z2A7); Glycerol-3-phosphate acyltransferase 1, mitochondrial (Gpam, Q61586); Phosphatidate phosphatase LPIN1 (Lpin1, Q91ZP3); 1-acyl-sn-glycerol-3-phosphate acyltransferase beta (Agpat2, Q8K3K7); Glycerol-3-phosphate dehydrogenase [NAD(+)], cytoplasmic (Gpd1, P13707)

## Metabolites
Coenzyme A; DG(20:0/22:5(4Z,7Z,10Z,13Z,16Z)/0:0); Dihydroxyacetone phosphate; Eicosanoyl-CoA; Glycerol 3-phosphate; Hydrogen Ion; LPA(20:0/0:0); NAD; NADH; Osbondoyl-CoA; PA(20:0/22:5(4Z,7Z,10Z,13Z,16Z)); Phosphate; TG(20:0/22:5(4Z,7Z,10Z,13Z,16Z)/22:5(4Z,7Z,10Z,13Z,16Z)); Water

## References
PMID 8944226